EMBL GEMs Fusobacterium nucleatum subsp animalis 7 1: Murein Biosynthesis
Organism: Fusobacterium nucleatum subsp animalis 7 1
3 reactions and 5 genes.
The model file names no subsystems; reactions are grouped by the subsystem or pathway that their identifiers have in BiGG, VMH, KEGG or MetaCyc, so a group may be only a fragment of its pathway.

reaction | equation | compartment | EC | gene rule | PMID
MPTG: Murein polymerizing transglycosylase | 2 Undecaprenyl-diphospho-N-acetylmuramoyl-(N-acetylglucosamine)-L-ala-D-glu-meso-2,6-diaminopimeloyl-D-ala-D-ala [cytosol] => 2 H+ [cytosol] + 2 Undecaprenyl diphosphate [cytosol] + Two linked disacharide pentapeptide murein units (uncrosslinked, middle of chain) [periplasm] | several | - | WP_005909069.1 or WP_008701129.1 or WP_016361237.1 or (WP_008700220.1 and WP_016361237.1) | -
MCTP1Bpp: Murein crosslinking transpeptidase 1B:(A2pm->A2pm) (periplasm) | Two linked disacharide pentapeptide murein units (uncrosslinked, middle of chain) => D-Alanyl-D-alanine + Two disacharide linked murein units, pentapeptide corsslinked tripeptide (A2pm->A2pm) (middle of chain) | periplasm | - | WP_005909430.1 | -
MLDCP3App: Murein L,D-carboxypeptidase (murein5px3p) (periplasm) | H2O + Two disacharide linked murein units, pentapeptide corsslinked tripeptide (A2pm->A2pm) (middle of chain) => D-Alanyl-D-alanine + Two disacharide linked murein units, tripeptide crosslinked tripeptide (A2pm->A2pm) (middle of chain) | periplasm | 3.4.17.13 | - | -